AGORA2 Salmonella enterica subsp enterica serovar Agona str 24 H 04: Sphingolipid metabolism
Organism: Salmonella enterica subsp enterica serovar Agona str 24 H 04
10 reactions and 7 genes.

1. N-Acetyl-D-galactosaminyl-(N-acetylneuraminyl)-D-galactosyl-D-glucosylceramide Hydrolase (AGAGGCERH)
   N-Acetyl-D-galactosaminyl-1,4-beta-N-acetylneuraminyl-2,3-alpha-D- galactosyl-1,4-beta-D-glucosylceramide + H2O <=> N-acetylneuraminate + GA2  (cytosol)
   Genes: SA24_RS19030 or WP_000871527.1

2. (N-Acetylneuraminyl)-D-galactosyl-D-glucosylceramide hydrolase (DGALGCH)
   beta-D-Galactosyl-1,4-beta-D-glucosylceramide + N-acetylneuraminate <=> alpha-N-acetylneuraminosyl-(2->3)-beta-D-galactosyl-(1->4)-beta-D-glucosylceramide(1-) + H2O  (cytosol)
   Genes: SA24_RS19030 or WP_000871527.1

3. Phosphatidate Phosphatase (HMR_0767), EC 3.1.3.4
   ceramide 1-phosphate(2-) + H2O => N-acylsphingosine + phosphate  (cytosol)
   Genes: WP_000830109.1

4. Sphingomyelin Synthase (Homo Sapiens) (SMS)
   N-acylsphingosine + Phosphatidylcholine => diglyceride + sphingomyelin betaine  (cytosol)
   Genes: WP_000458893.1

5. Sphingomyelin Phosphodiesterase (HMR_0795), EC 3.1.4.12
   H2O + sphingomyelin betaine => choline phosphate(1-) + N-acylsphingosine + H+  (cytosol)
   Genes: WP_000589380.1 or SA24_RS26050

6. S-Adenosyl-L-Methionine:Phosphodimethylethanolamine N-Methyltransferase (r0789), EC 2.1.1.103
   Phosphodimethylethanolamine + S-Adenosyl-L-methionine <=> S-Adenosyl-L-homocysteine + choline phosphate(1-)  (cytosol)
   Genes: WP_000138962.1

7. S-Adenosyl-L-Methionine:Methylethanolamine Phosphate N-Methyltransferase (r0788), EC 2.1.1.103
   N-methylethanolaminium phosphate(1-) + S-Adenosyl-L-methionine <=> Phosphodimethylethanolamine + S-Adenosyl-L-homocysteine + 2 H+  (cytosol)
   Genes: WP_000138962.1

8. Phosphatidate Phosphatase (HMR_0775), EC 3.1.3.4
   H2O + sphingosine 1-phosphate(1-) => phosphate + sphingosine(1+)  (cytosol)
   Genes: WP_000830109.1

9. Sialidase, Cytosol (Neu2) (NEU21)
   N-acetylneuraminosyl-D-galactosyl-N-acetyl-D-galactosaminyl-(N-acetylneuraminosyl)-D-galactosyl-D-glucosylceramide dianion + H2O => N-acetylneuraminate + ganglioside GM1  (cytosol)
   Genes: WP_000871527.1 or SA24_RS19030

10. 3-Sn-Phosphatidate Phosphohydrolase Sphingolipid Metabolism (r0787), EC 3.1.3.4
   H2O + (2S,3R)-2-azaniumyl-3-hydroxyoctadecyl phosphate => phosphate + sphinganine(1+)  (cytosol)
   Genes: WP_000830109.1